Enterobacter-Hormaechei (paromita98/RECONSTRUCTION-OF-GENOME-SCALE-METABOLIC-MODEL): palmitate biosynthesis I (type I fatty acid synthase)
Organism: Enterobacter hormaechei
40 reactions and 12 genes.

1. Butyryl-[acyl-carrier protein]:malonyl-CoA C-acyltransferase(decarboxylating, oxoacyl- and enoyl-reducing) (rxn05322_c0), EC 1.3.1.9
   H+ + NADH + But-2-enoyl-[acyl-carrier protein] → NAD + Butyryl-ACP  (cytosol)
   Genes: NZ_CP035385_1_2596320_2597096 or NZ_CP035385_1_2785004_2783322

2. butyryl-[acyl-carrier protein]:malonyl-[acyl-carrier-protein] C-acyltransferase (decarboxylating) (rxn05346_c0), EC 2.3.1.179, 2.3.1.41
   H+ + Butyryl-ACP + Malonyl-acyl-carrierprotein- → CO2 + 3-Oxohexanoyl-[acp] + ACP  (cytosol)
   Genes: NZ_CP035385_1_1709717_1710667 or NZ_CP035385_1_1712845_1714083 or NZ_CP035385_1_2785004_2783322 or NZ_CP035385_1_3328157_3326952 or NZ_CP035385_1_4512008_4513222

3. (3R)-3-Hydroxyhexanoyl-[acyl-carrier-protein]:NADP+ oxidoreductase (rxn05337_c0), EC 1.1.1.100
   NADP + D-3-Hydroxyhexanoyl-[acp] ⇌ H+ + NADPH + 3-Oxohexanoyl-[acp]  (cytosol)
   Genes: NZ_CP035385_1_1711628_1712359 or NZ_CP035385_1_2785004_2783322

4. acetyl-CoA:[acyl-carrier-protein] S-acetyltransferase (rxn05349_c0), EC 2.3.1.180
   Acetyl-CoA + ACP ⇌ CoA + Acetyl-ACP  (cytosol)
   Genes: NZ_CP035385_1_1199557_1203021

5. Acyl-[acyl-carrier-protein]:malonyl-[acyl-carrier-protein] C-acyltransferase (decarboxylating) (rxn05347_c0), EC 2.3.1.179, 2.3.1.41
   H+ + Malonyl-acyl-carrierprotein- + Acetyl-ACP → CO2 + Acetoacetyl-ACP + ACP  (cytosol)
   Genes: NZ_CP035385_1_1709717_1710667 or NZ_CP035385_1_1712845_1714083 or NZ_CP035385_1_2785004_2783322 or NZ_CP035385_1_3328157_3326952 or NZ_CP035385_1_4512008_4513222

6. (3R)-3-Hydroxybutanoyl-[acyl-carrier protein]:NADP+ oxidoreductase (rxn05339_c0), EC 1.1.1.100
   NADP + (R)-3-Hydroxybutanoyl-[acyl-carrier protein] ⇌ H+ + NADPH + Acetoacetyl-ACP  (cytosol)
   Genes: NZ_CP035385_1_1711628_1712359 or NZ_CP035385_1_2785004_2783322

7. Malonyl-CoA:[acyl-carrier-protein] S-malonyltransferase (rxn05465_c0), EC 2.3.1.86
   Malonyl-CoA + ACP → CoA + Malonyl-acyl-carrierprotein-  (cytosol)
   Genes: NZ_CP035385_1_2785004_2783322

8. Octanoyl-[acyl-carrier protein]:malonyl-[acyl-carrier-protein] C-acyltransferase (decarboxylating) (rxn05343_c0), EC 2.3.1.179, 2.3.1.41
   H+ + Octanoyl-ACP + Malonyl-acyl-carrierprotein- → CO2 + 3-oxodecanoyl-acp + ACP  (cytosol)
   Genes: NZ_CP035385_1_1709717_1710667 or NZ_CP035385_1_1712845_1714083 or NZ_CP035385_1_2785004_2783322 or NZ_CP035385_1_3328157_3326952 or NZ_CP035385_1_4512008_4513222

9. (3R)-3-Hydroxydecanoyl-[acyl-carrier-protein]:NADP+ oxidoreductase (rxn05338_c0), EC 1.1.1.100
   H+ + NADPH + 3-oxodecanoyl-acp → NADP + (R)-3-Hydroxydecanoyl-[acyl-carrier protein]  (cytosol)
   Genes: NZ_CP035385_1_1711628_1712359 or NZ_CP035385_1_2785004_2783322

10. (3R)-3-Hydroxybutanoyl-[acyl-carrier-protein] hydro-lyase (rxn05333_c0), EC 4.2.1.59, 4.2.1.58, 4.2.1.60, 4.2.1.61
   (R)-3-Hydroxydecanoyl-[acyl-carrier protein] ⇌ H2O + (2E)-Decenoyl-[acp]  (cytosol)
   Genes: NZ_CP035385_1_1605070_1604555 or NZ_CP035385_1_2785004_2783322 or NZ_CP035385_1_828106_828558

11. Decanoyl-[acyl-carrier protein]:malonyl-CoA C-acyltransferase(decarboxylating, oxoacyl- and enoyl-reducing) (rxn05327_c0), EC 1.3.1.9
   H+ + NADH + (2E)-Decenoyl-[acp] → NAD + Decanoyl-ACP  (cytosol)
   Genes: NZ_CP035385_1_2596320_2597096 or NZ_CP035385_1_2785004_2783322

12. Decanoyl-[acyl-carrier protein]:malonyl-[acyl-carrier-protein] C-acyltransferase (decarboxylating) (rxn05348_c0), EC 2.3.1.179, 2.3.1.41
   H+ + Decanoyl-ACP + Malonyl-acyl-carrierprotein- → CO2 + 3-oxododecanoyl-acp + ACP  (cytosol)
   Genes: NZ_CP035385_1_1709717_1710667 or NZ_CP035385_1_1712845_1714083 or NZ_CP035385_1_2785004_2783322 or NZ_CP035385_1_3328157_3326952 or NZ_CP035385_1_4512008_4513222

13. (3R)-3-Hydroxydodecanoyl-[acyl-carrier-protein]:NADP+ oxidoreductase (rxn05340_c0), EC 1.1.1.100
   NADP + D-3-Hydroxydodecanoyl-[acp] ⇌ H+ + NADPH + 3-oxododecanoyl-acp  (cytosol)
   Genes: NZ_CP035385_1_1711628_1712359 or NZ_CP035385_1_2785004_2783322

14. fatty-acyl-ACP hydrolase (rxn08433_c0), EC 3.1.2.14
   H2O + Decanoyl-ACP → H+ + ACP + Decanoate  (cytosol)
   Genes: NZ_CP035385_1_1106797_1106177

15. Decanoyl-[acyl-carrier protein]:malonyl-CoA C-acyltransferase(decarboxylating, oxoacyl- and enoyl-reducing and thioester-hydrolysing) (rxn05356_c0), EC 2.3.1.86, 2.3.1.85
   H+ + NADPH + (2E)-Decenoyl-[acp] → NADP + Decanoyl-ACP  (cytosol)
   Genes: NZ_CP035385_1_2596320_2597096 or NZ_CP035385_1_2785004_2783322

16. Tetradecanoyl-[acyl-carrier protein]:malonyl-[acyl-carrier-protein] C-acyltransferase (decarboxylating) (rxn05344_c0), EC 2.3.1.179, 2.3.1.41
   H+ + Myristoyl-ACP + Malonyl-acyl-carrierprotein- → CO2 + 3-oxohexadecanoyl-acp + ACP  (cytosol)
   Genes: NZ_CP035385_1_1709717_1710667 or NZ_CP035385_1_1712845_1714083 or NZ_CP035385_1_2785004_2783322 or NZ_CP035385_1_3328157_3326952 or NZ_CP035385_1_4512008_4513222

17. (3R)-3-Hydroxypalmitoyl-[acyl-carrier-protein]:NADP+ oxidoreductase (rxn05336_c0), EC 1.1.1.100
   NADP + R-3-hydroxypalmitoyl-acyl-carrierprotein- ⇌ H+ + NADPH + 3-oxohexadecanoyl-acp  (cytosol)
   Genes: NZ_CP035385_1_1711628_1712359 or NZ_CP035385_1_2785004_2783322

18. dodecanoyl-[acyl-carrier-protein]:malonyl-[acyl-carrier-protein] C-acyltransferase (decarboxylating) (rxn05345_c0), EC 2.3.1.179, 2.3.1.41
   H+ + Dodecanoyl-ACP + Malonyl-acyl-carrierprotein- → CO2 + 3-oxotetradecanoyl-acp + ACP  (cytosol)
   Genes: NZ_CP035385_1_1709717_1710667 or NZ_CP035385_1_1712845_1714083 or NZ_CP035385_1_2785004_2783322 or NZ_CP035385_1_3328157_3326952 or NZ_CP035385_1_4512008_4513222

19. (3R)-3-Hydroxytetradecanoyl-[acyl-carrier-protein]:NADP+ oxidoreductase (rxn05342_c0), EC 1.1.1.100
   NADP + HMA ⇌ H+ + NADPH + 3-oxotetradecanoyl-acp  (cytosol)
   Genes: NZ_CP035385_1_1711628_1712359 or NZ_CP035385_1_2785004_2783322

20. hexanoyl-[acyl-carrier protein]:malonyl-[acyl-carrier-protein] C-acyltransferase (decarboxylating) (rxn05350_c0), EC 2.3.1.179, 2.3.1.41
   H+ + Hexanoyl-ACP + Malonyl-acyl-carrierprotein- → CO2 + 3-oxooctanoyl-acp + ACP  (cytosol)
   Genes: NZ_CP035385_1_1709717_1710667 or NZ_CP035385_1_1712845_1714083 or NZ_CP035385_1_2785004_2783322 or NZ_CP035385_1_3328157_3326952 or NZ_CP035385_1_4512008_4513222

21. (3R)-3-Hydroxyoctanoyl-[acyl-carrier-protein]:NADP+ oxidoreductase (rxn05341_c0), EC 1.1.1.100
   NADP + (R)-3-Hydroxyoctanoyl-[acyl-carrier protein] ⇌ H+ + NADPH + 3-oxooctanoyl-acp  (cytosol)
   Genes: NZ_CP035385_1_1711628_1712359 or NZ_CP035385_1_2785004_2783322

22. Dodecanoyl-[acyl-carrier protein]:malonyl-CoA C-acyltransferase(decarboxylating, oxoacyl- and enoyl-reducing) (rxn05324_c0), EC 1.3.1.9
   H+ + NADH + (2E)-Dodecenoyl-[acp] → NAD + Dodecanoyl-ACP  (cytosol)
   Genes: NZ_CP035385_1_2596320_2597096 or NZ_CP035385_1_2785004_2783322

23. Dodecanoyl-[acyl-carrier-protein] hydrolase (rxn06556_c0), EC 3.1.2.14
   H2O + Dodecanoyl-ACP → H+ + ACP + ddca  (cytosol)
   Genes: NZ_CP035385_1_1099935_1097443 or NZ_CP035385_1_1106797_1106177

24. (3R)-3-Hydroxybutanoyl-[acyl-carrier-protein] hydro-lyase (rxn05330_c0), EC 4.2.1.59, 4.2.1.58, 4.2.1.60, 4.2.1.61
   D-3-Hydroxyhexanoyl-[acp] ⇌ H2O + (2E)-Hexenoyl-[acp]  (cytosol)
   Genes: NZ_CP035385_1_1605070_1604555 or NZ_CP035385_1_2785004_2783322 or NZ_CP035385_1_828106_828558

25. Hexanoyl-[acyl-carrier protein]:malonyl-CoA C-acyltransferase(decarboxylating, oxoacyl- and enoyl-reducing) (rxn05326_c0), EC 1.3.1.9
   H+ + NADH + (2E)-Hexenoyl-[acp] → NAD + Hexanoyl-ACP  (cytosol)
   Genes: NZ_CP035385_1_2596320_2597096 or NZ_CP035385_1_2785004_2783322

26. Hexanoyl-[acyl-carrier protein]:oxoacyl- and enoyl-reducing and thioester-hydrolysing) (rxn05357_c0), EC 2.3.1.86, 2.3.1.85
   H+ + NADPH + (2E)-Hexenoyl-[acp] → NADP + Hexanoyl-ACP  (cytosol)
   Genes: NZ_CP035385_1_2596320_2597096 or NZ_CP035385_1_2785004_2783322

27. (3R)-3-Hydroxypalmitoyl-[acyl-carrier-protein] hydro-lyase (rxn05332_c0), EC 4.2.1.59, 4.2.1.58, 4.2.1.60, 4.2.1.61
   R-3-hydroxypalmitoyl-acyl-carrierprotein- ⇌ H2O + (2E)-Hexadecenoyl-[acp]  (cytosol)
   Genes: NZ_CP035385_1_1605070_1604555 or NZ_CP035385_1_2785004_2783322 or NZ_CP035385_1_828106_828558

28. Hexadecanoyl-[acyl-carrier protein]:malonyl-CoA C-acyltransferase(decarboxylating, oxoacyl- and enoyl-reducing) (rxn05328_c0), EC 1.3.1.9
   H+ + NADH + (2E)-Hexadecenoyl-[acp] → NAD + hexadecanoyl-acp  (cytosol)
   Genes: NZ_CP035385_1_2596320_2597096 or NZ_CP035385_1_2785004_2783322

29. Hexadecanoyl-[acyl-carrier protein:malonyl-CoA C-acyltransferase(decarboxylating, oxoacyl- and enoyl-reducing and thioester-hydrolysing) (rxn05354_c0), EC 2.3.1.86, 2.3.1.85
   H+ + NADPH + (2E)-Hexadecenoyl-[acp] → NADP + hexadecanoyl-acp  (cytosol)
   Genes: NZ_CP035385_1_2596320_2597096 or NZ_CP035385_1_2785004_2783322

30. (3R)-3-Hydroxybutanoyl-[acyl-carrier-protein] hydro-lyase (rxn05334_c0), EC 4.2.1.59, 4.2.1.58, 4.2.1.60, 4.2.1.61
   (R)-3-Hydroxyoctanoyl-[acyl-carrier protein] → H2O + (2E)-Octenoyl-[acp]  (cytosol)
   Genes: NZ_CP035385_1_1605070_1604555 or NZ_CP035385_1_2785004_2783322 or NZ_CP035385_1_828106_828558

31. Octanoyl-[acyl-carrier protein]:malonyl-CoA C-acyltransferase(decarboxylating, oxoacyl- and enoyl-reducing) (rxn05325_c0), EC 1.3.1.9
   H+ + NADH + (2E)-Octenoyl-[acp] → NAD + Octanoyl-ACP  (cytosol)
   Genes: NZ_CP035385_1_2596320_2597096 or NZ_CP035385_1_2785004_2783322

32. fatty-acyl-ACP hydrolase (rxn08438_c0), EC 3.1.2.14
   H2O + Octanoyl-ACP → H+ + ACP + octanoate  (cytosol)
   Genes: NZ_CP035385_1_1106797_1106177

33. Octanoyl-[acyl-carrier protein]:malonyl-CoA C-acyltransferase(decarboxylating, oxoacyl- and enoyl-reducing and thioester-hydrolysing) (rxn05352_c0), EC 2.3.1.86, 2.3.1.85
   H+ + NADPH + (2E)-Octenoyl-[acp] → NADP + Octanoyl-ACP  (cytosol)
   Genes: NZ_CP035385_1_2596320_2597096 or NZ_CP035385_1_2785004_2783322

34. (3R)-3-Hydroxypalmitoyl-[acyl-carrier-protein] hydro-lyase (rxn05335_c0), EC 4.2.1.59, 4.2.1.58, 4.2.1.60, 4.2.1.61
   HMA ⇌ H2O + (2E)-Tetradecenoyl-[acp]  (cytosol)
   Genes: NZ_CP035385_1_1605070_1604555 or NZ_CP035385_1_2785004_2783322 or NZ_CP035385_1_828106_828558

35. Tetradecanoyl-[acyl-carrier protein]:malonyl-CoA C-acyltransferase(decarboxylating, oxoacyl- and enoyl-reducing) (rxn05323_c0), EC 1.3.1.9
   H+ + NADH + (2E)-Tetradecenoyl-[acp] → NAD + Myristoyl-ACP  (cytosol)
   Genes: NZ_CP035385_1_2596320_2597096 or NZ_CP035385_1_2785004_2783322

36. fatty-acyl-ACP hydrolase (rxn08434_c0), EC 3.1.2.14
   H2O + Myristoyl-ACP → H+ + ACP + Myristic acid  (cytosol)
   Genes: NZ_CP035385_1_1106797_1106177

37. Tetradecanoyl-[acyl-carrier protein]:malonyl-CoA C-acyltransferase(decarboxylating, oxoacyl- and enoyl-reducing and thioester-hydrolysing) (rxn05351_c0), EC 2.3.1.86, 2.3.1.85
   H+ + NADPH + (2E)-Tetradecenoyl-[acp] → NADP + Myristoyl-ACP  (cytosol)
   Genes: NZ_CP035385_1_2596320_2597096 or NZ_CP035385_1_2785004_2783322

38. Dodecanoyl-[acyl-carrier protein]: malonyl-CoA C-acyltransferase(decarboxylating, oxoacyl- and enoyl-reducing and thioester-hydrolysing) (rxn05355_c0), EC 2.3.1.86, 2.3.1.85
   H+ + NADPH + (2E)-Dodecenoyl-[acp] → NADP + Dodecanoyl-ACP  (cytosol)
   Genes: NZ_CP035385_1_2596320_2597096 or NZ_CP035385_1_2785004_2783322

39. fatty-acyl-ACP hydrolase (rxn09456_c0), EC 3.1.2.14
   H2O + Octadecanoyl-ACP → H+ + ACP + ocdca  (cytosol)
   Genes: NZ_CP035385_1_1106797_1106177

40. RXN-9548 (rxn34724_c0), EC 3.1.2.14
   H2O + Stearoyl-[acyl-carrier protein] → H+ + ACP + ocdca  (cytosol)
   Genes: NZ_CP035385_1_1106797_1106177

Genes: NZ_CP035385_1_2596320_2597096, NZ_CP035385_1_2785004_2783322, NZ_CP035385_1_1605070_1604555, NZ_CP035385_1_828106_828558, NZ_CP035385_1_1711628_1712359, NZ_CP035385_1_1709717_1710667, NZ_CP035385_1_1712845_1714083, NZ_CP035385_1_3328157_3326952, NZ_CP035385_1_4512008_4513222, NZ_CP035385_1_1199557_1203021, NZ_CP035385_1_1099935_1097443, NZ_CP035385_1_1106797_1106177